Ribosome - Streptococcus dysgalactiae subsp. equisimilis 167
KEGG pathway sdq03010
Organism: Streptococcus dysgalactiae subsp. equisimilis 167 (Prokaryotes > Bacteria > Bacilli > Streptococcus)
Projected from a reference pathway through KEGG orthologs, so not all of it need apply to this organism.
Class: Genetic Information Processing > Translation

Genes:
* rpsA (SDSE167_1219): 30S ribosomal protein S1 [K02945]
* rpsB (SDSE167_2164): 30S ribosomal protein S2 [K02967]
* rpsC (SDSE167_0080): 30S ribosomal protein S3 [K02982]
* rpsD (SDSE167_2252): rpsD gene product [K02986]
* rpsE (SDSE167_0091): 30S ribosomal protein S5 [K02988]
* rpsF (SDSE167_1942): 30S ribosomal protein S6 [K02990]
* rpsG (SDSE167_2002): 30S ribosomal protein S7 [K02992]
* rpsH (SDSE167_0088): 30S ribosomal protein S8 [K02994]
* rpsI (SDSE167_0283): 30S ribosomal protein S9 [K02996]
* rpsJ (SDSE167_0073): 30S ribosomal protein S10 [K02946]
* rpsK (SDSE167_0098): 30S ribosomal protein S11 [K02948]
* rpsL (SDSE167_2003): 30S ribosomal protein S12 [K02950]
* rpsM (SDSE167_0097): 30S ribosomal protein S13 [K02952]
* rpsN (SDSE167_1981): 30S ribosomal protein S14 [K02954]
* rpsN (SDSE167_0087): 30S ribosomal protein S14 [K02954]
* rpsO (SDSE167_0261): 30S ribosomal protein S15 [K02956]
* rpsQ (SDSE167_0083): 30S ribosomal protein S17 [K02961]
* rpsR (SDSE167_1940): 30S ribosomal protein S18 [K02963]
* rpsS (SDSE167_0078): 30S ribosomal protein S19 [K02965]
* rpsT (SDSE167_1159): 30S ribosomal protein S20 [K02968]
* rpsU (SDSE167_0808): 30S ribosomal protein S21 [K02970]
* rplA (SDSE167_0542): 50S ribosomal protein L1 [K02863]
* rplB (SDSE167_0077): 50S ribosomal protein L2 [K02886]
* rplC (SDSE167_0074): 50S ribosomal protein L3 [K02906]
* rplD (SDSE167_0075): 50S ribosomal protein L4 [K02926]
* rplE (SDSE167_0086): 50S ribosomal protein L5 [K02931]
* rplF (SDSE167_0089): 50S ribosomal protein L6 [K02933]
* rplL (SDSE167_0934): 50S ribosomal protein L7/L12 [K02935]
* rplI (SDSE167_2257): 50S ribosomal protein L9 [K02939]
* rplJ (SDSE167_0933): 50S ribosomal protein L10 [K02864]
* rplK (SDSE167_0541): 50S ribosomal protein L11 [K02867]
* rplM (SDSE167_0282): 50S ribosomal protein L13 [K02871]
* rplN (SDSE167_0084): 50S ribosomal protein L14 [K02874]
* rplO (SDSE167_0093): 50S ribosomal protein L15 [K02876]
* rplP (SDSE167_0081): 50S ribosomal protein L16 [K02878]
* rplQ (SDSE167_0100): 50S ribosomal protein L17 [K02879]
* rplR (SDSE167_0090): 50S ribosomal protein L18 [K02881]
* rplS (SDSE167_0755): 50S ribosomal protein L19 [K02884]
* rplT (SDSE167_0838): 50S ribosomal protein L20 [K02887]
* rplV (SDSE167_0079): 50S ribosomal protein L22 [K02890]
* rplW (SDSE167_0076): 50S ribosomal protein L23 [K02892]
* rplX (SDSE167_0085): 50S ribosomal protein L24 [K02895]
* rpmB (SDSE167_0364): 50S ribosomal protein L28 [K02902]
* SDSE167_0082: 50S ribosomal protein L29 [K02904]
* rpmD (SDSE167_0092): 50S ribosomal protein L30 [K02907]
* rpmE2 (SDSE167_0745): 50S ribosomal protein L31 [K02909]
* rpmF (SDSE167_2239): 50S ribosomal protein L32 [K02911]
* rpmG (SDSE167_2240): 50S ribosomal protein L33 [K02913]
* rpmH (SDSE167_2027): 50S ribosomal protein L34 [K02914]
* rpmI (SDSE167_0837): 50S ribosomal protein L35 [K02916]
* SDSE167_0020: small subunit ribosomal RNA [K01977]
* SDSE167_0390: small subunit ribosomal RNA [K01977]
* SDSE167_0337: small subunit ribosomal RNA [K01977]
* SDSE167_1735: small subunit ribosomal RNA [K01977]
* SDSE167_0106: small subunit ribosomal RNA [K01977]
* SDSE167_0022: large subunit ribosomal RNA [K01980]
* SDSE167_1732: large subunit ribosomal RNA [K01980]
* SDSE167_0392: large subunit ribosomal RNA [K01980]
* SDSE167_0339: large subunit ribosomal RNA [K01980]
* SDSE167_0108: large subunit ribosomal RNA [K01980]
* SDSE167_0024: 5S ribosomal RNA [K01985]
* SDSE167_1731: 5S ribosomal RNA [K01985]
* SDSE167_0110: 5S ribosomal RNA [K01985]
* SDSE167_0341: 5S ribosomal RNA [K01985]
* SDSE167_0394: 5S ribosomal RNA [K01985]
